A KEGG organism pathway
Organism: Serratia plymuthica 4Rx13 (Prokaryotes > Bacteria > Enterobacteria > Serratia)
Derived from the reference map by orthology, which does not show that the pathway is active here.

## Reaction sequence 1
1) Acetyl-[acyl-carrier protein] + Malonyl-[acyl-carrier protein] => Acetoacetyl-[acp]. Acetyl-[acyl-carrier protein] + Malonyl-[acyl-carrier protein] <=> Acetoacetyl-[acp] + CO2 + Acyl-carrier protein (R04355, EC 2.3.1.179, 2.3.1.41). Catalysed by 3-oxoacyl-[acyl-carrier-protein] synthase I: fabF1 (SOD_c07560), fabB (SOD_c32820); 3-oxoacyl-[acyl-carrier-protein] synthase II: fabF2 (SOD_c07590), fabF4 (SOD_c16130), fabF (SOD_c17350).
2) Acetoacetyl-[acp] <=> (3R)-3-Hydroxybutanoyl-[acyl-carrier protein]. (3R)-3-Hydroxybutanoyl-[acyl-carrier protein] + NADP+ <=> Acetoacetyl-[acp] + NADPH + H+ (R04533, EC 1.1.1.100). Catalysed by 3-oxoacyl-[acyl-carrier protein] reductase: fabG1 (SOD_c00820), ucpA (SOD_c04910), fabG3 (SOD_c07580), fabG4 (SOD_c17330), fabG5 (SOD_c36950), yjgI (SOD_c42470).
3) (3R)-3-Hydroxybutanoyl-[acyl-carrier protein] <=> But-2-enoyl-[acyl-carrier protein]. (3R)-3-Hydroxybutanoyl-[acyl-carrier protein] <=> But-2-enoyl-[acyl-carrier protein] + H2O (R04428, EC 4.2.1.59). Catalysed by 3-hydroxyacyl-[acyl-carrier protein] dehydratase / trans-2-decenoyl-[acyl-carrier protein] isomerase: fabA (SOD_c16150); 3-hydroxyacyl-[acyl-carrier-protein] dehydratase: fabZ1 (SOD_c22180), fabZ (SOD_c37440).
4) But-2-enoyl-[acyl-carrier protein] <=> Butyryl-[acp]. Butyryl-[acp] + NAD+ <=> But-2-enoyl-[acyl-carrier protein] + NADH + H+ (R04429, EC 1.3.1.9). Catalysed by enoyl-[acyl-carrier protein] reductase / trans-2-enoyl-CoA reductase (NAD+): SOD_c17890.
5) Butyryl-[acp] + Malonyl-[acyl-carrier protein] => 3-Oxohexanoyl-[acp]. Butyryl-[acp] + Malonyl-[acyl-carrier protein] <=> 3-Oxohexanoyl-[acp] + CO2 + Acyl-carrier protein (R04952, EC 2.3.1.179, 2.3.1.41). Catalysed by 3-oxoacyl-[acyl-carrier-protein] synthase I: fabF1, fabB; 3-oxoacyl-[acyl-carrier-protein] synthase II: fabF2, fabF4, fabF.
6) 3-Oxohexanoyl-[acp] <=> (3R)-3-Hydroxyhexanoyl-[acyl-carrier protein]. (3R)-3-Hydroxyhexanoyl-[acyl-carrier protein] + NADP+ <=> 3-Oxohexanoyl-[acp] + NADPH + H+ (R04953, EC 1.1.1.100). Catalysed by 3-oxoacyl-[acyl-carrier protein] reductase: fabG1, ucpA, fabG3, fabG4, fabG5, yjgI.
7) (3R)-3-Hydroxyhexanoyl-[acyl-carrier protein] <=> trans-Hex-2-enoyl-[acp]. (3R)-3-Hydroxyhexanoyl-[acyl-carrier protein] <=> trans-Hex-2-enoyl-[acp] + H2O (R04954, EC 4.2.1.59). Catalysed by 3-hydroxyacyl-[acyl-carrier protein] dehydratase / trans-2-decenoyl-[acyl-carrier protein] isomerase: fabA; 3-hydroxyacyl-[acyl-carrier-protein] dehydratase: fabZ1, fabZ.
8) trans-Hex-2-enoyl-[acp] <=> Hexanoyl-[acp]. Hexanoyl-[acp] + NAD+ <=> trans-Hex-2-enoyl-[acp] + NADH + H+ (R04955, EC 1.3.1.9). Catalysed by enoyl-[acyl-carrier protein] reductase / trans-2-enoyl-CoA reductase (NAD+): SOD_c17890.
9) Hexanoyl-[acp] + Malonyl-[acyl-carrier protein] => 3-Oxooctanoyl-[acp]. Hexanoyl-[acp] + Malonyl-[acyl-carrier protein] <=> 3-Oxooctanoyl-[acp] + CO2 + Acyl-carrier protein (R04957, EC 2.3.1.179, 2.3.1.41). Catalysed by 3-oxoacyl-[acyl-carrier-protein] synthase I: fabF1, fabB; 3-oxoacyl-[acyl-carrier-protein] synthase II: fabF2, fabF4, fabF.
10) 3-Oxooctanoyl-[acp] <=> (3R)-3-Hydroxyoctanoyl-[acyl-carrier protein]. (3R)-3-Hydroxyoctanoyl-[acyl-carrier protein] + NADP+ <=> 3-Oxooctanoyl-[acp] + NADPH + H+ (R04536, EC 1.1.1.100). Catalysed by 3-oxoacyl-[acyl-carrier protein] reductase: fabG1, ucpA, fabG3, fabG4, fabG5, yjgI.
11) (3R)-3-Hydroxyoctanoyl-[acyl-carrier protein] <=> trans-Oct-2-enoyl-[acp]. (3R)-3-Hydroxyoctanoyl-[acyl-carrier protein] <=> trans-Oct-2-enoyl-[acp] + H2O (R04537, EC 4.2.1.59). Catalysed by 3-hydroxyacyl-[acyl-carrier protein] dehydratase / trans-2-decenoyl-[acyl-carrier protein] isomerase: fabA; 3-hydroxyacyl-[acyl-carrier-protein] dehydratase: fabZ1, fabZ.
12) trans-Oct-2-enoyl-[acp] <=> Octanoyl-[acp]. Octanoyl-[acp] + NAD+ <=> trans-Oct-2-enoyl-[acp] + NADH + H+ (R04958, EC 1.3.1.9). Catalysed by enoyl-[acyl-carrier protein] reductase / trans-2-enoyl-CoA reductase (NAD+): SOD_c17890.
13) Octanoyl-[acp] + Malonyl-[acyl-carrier protein] => 3-Oxodecanoyl-[acp]. Octanoyl-[acp] + Malonyl-[acyl-carrier protein] <=> 3-Oxodecanoyl-[acp] + CO2 + Acyl-carrier protein (R04960, EC 2.3.1.179, 2.3.1.41). Catalysed by 3-oxoacyl-[acyl-carrier-protein] synthase I: fabF1, fabB; 3-oxoacyl-[acyl-carrier-protein] synthase II: fabF2, fabF4, fabF.
14) 3-Oxodecanoyl-[acp] <=> (3R)-3-Hydroxydecanoyl-[acyl-carrier protein]. (3R)-3-Hydroxydecanoyl-[acyl-carrier protein] + NADP+ <=> 3-Oxodecanoyl-[acp] + NADPH (R04534, EC 1.1.1.100). Catalysed by 3-oxoacyl-[acyl-carrier protein] reductase: fabG1, ucpA, fabG3, fabG4, fabG5, yjgI.
15) (3R)-3-Hydroxydecanoyl-[acyl-carrier protein] <=> trans-Dec-2-enoyl-[acp]. (3R)-3-Hydroxydecanoyl-[acyl-carrier protein] <=> trans-Dec-2-enoyl-[acp] + H2O (R04535, EC 4.2.1.59). Catalysed by 3-hydroxyacyl-[acyl-carrier protein] dehydratase / trans-2-decenoyl-[acyl-carrier protein] isomerase: fabA; 3-hydroxyacyl-[acyl-carrier-protein] dehydratase: fabZ1, fabZ.
16) trans-Dec-2-enoyl-[acp] <=> Decanoyl-[acp]. Decanoyl-[acp] + NAD+ <=> trans-Dec-2-enoyl-[acp] + NADH + H+ (R04961, EC 1.3.1.9). Catalysed by enoyl-[acyl-carrier protein] reductase / trans-2-enoyl-CoA reductase (NAD+): SOD_c17890.
17) Decanoyl-[acp] + Malonyl-[acyl-carrier protein] => 3-Oxododecanoyl-[acp]. Decanoyl-[acp] + Malonyl-[acyl-carrier protein] <=> 3-Oxododecanoyl-[acp] + CO2 + Acyl-carrier protein (R04963, EC 2.3.1.179, 2.3.1.41). Catalysed by 3-oxoacyl-[acyl-carrier-protein] synthase I: fabF1, fabB; 3-oxoacyl-[acyl-carrier-protein] synthase II: fabF2, fabF4, fabF.
18) 3-Oxododecanoyl-[acp] <=> (3R)-3-Hydroxydodecanoyl-[acyl-carrier protein]. (3R)-3-Hydroxydodecanoyl-[acyl-carrier protein] + NADP+ <=> 3-Oxododecanoyl-[acp] + NADPH + H+ (R04964, EC 1.1.1.100). Catalysed by 3-oxoacyl-[acyl-carrier protein] reductase: fabG1, ucpA, fabG3, fabG4, fabG5, yjgI.
19) (3R)-3-Hydroxydodecanoyl-[acyl-carrier protein] <=> trans-Dodec-2-enoyl-[acp]. (3R)-3-Hydroxydodecanoyl-[acyl-carrier protein] <=> trans-Dodec-2-enoyl-[acp] + H2O (R04965, EC 4.2.1.59). Catalysed by 3-hydroxyacyl-[acyl-carrier protein] dehydratase / trans-2-decenoyl-[acyl-carrier protein] isomerase: fabA; 3-hydroxyacyl-[acyl-carrier-protein] dehydratase: fabZ1, fabZ.
20) trans-Dodec-2-enoyl-[acp] <=> Dodecanoyl-[acyl-carrier protein]. Dodecanoyl-[acyl-carrier protein] + NAD+ <=> trans-Dodec-2-enoyl-[acp] + NADH + H+ (R04724, EC 1.3.1.9). Catalysed by enoyl-[acyl-carrier protein] reductase / trans-2-enoyl-CoA reductase (NAD+): SOD_c17890.
21) Dodecanoyl-[acyl-carrier protein] + Malonyl-[acyl-carrier protein] => 3-Oxotetradecanoyl-[acp]. Dodecanoyl-[acyl-carrier protein] + Malonyl-[acyl-carrier protein] <=> 3-Oxotetradecanoyl-[acp] + CO2 + Acyl-carrier protein (R04726, EC 2.3.1.179, 2.3.1.41). Catalysed by 3-oxoacyl-[acyl-carrier-protein] synthase I: fabF1, fabB; 3-oxoacyl-[acyl-carrier-protein] synthase II: fabF2, fabF4, fabF.
22) 3-Oxotetradecanoyl-[acp] <=> (3R)-3-Hydroxytetradecanoyl-[acyl-carrier protein]. (3R)-3-Hydroxytetradecanoyl-[acyl-carrier protein] + NADP+ <=> 3-Oxotetradecanoyl-[acp] + NADPH + H+ (R04566, EC 1.1.1.100). Catalysed by 3-oxoacyl-[acyl-carrier protein] reductase: fabG1, ucpA, fabG3, fabG4, fabG5, yjgI.
23) (3R)-3-Hydroxytetradecanoyl-[acyl-carrier protein] <=> trans-Tetradec-2-enoyl-[acp]. (3R)-3-Hydroxytetradecanoyl-[acyl-carrier protein] <=> trans-Tetradec-2-enoyl-[acp] + H2O (R04568, EC 4.2.1.59). Catalysed by 3-hydroxyacyl-[acyl-carrier protein] dehydratase / trans-2-decenoyl-[acyl-carrier protein] isomerase: fabA; 3-hydroxyacyl-[acyl-carrier-protein] dehydratase: fabZ1, fabZ.
24) trans-Tetradec-2-enoyl-[acp] <=> Tetradecanoyl-[acp]. Tetradecanoyl-[acp] + NAD+ <=> trans-Tetradec-2-enoyl-[acp] + NADH + H+ (R04966, EC 1.3.1.9). Catalysed by enoyl-[acyl-carrier protein] reductase / trans-2-enoyl-CoA reductase (NAD+): SOD_c17890.
25) Tetradecanoyl-[acp] + Malonyl-[acyl-carrier protein] => 3-Oxohexadecanoyl-[acp]. Tetradecanoyl-[acp] + Malonyl-[acyl-carrier protein] <=> 3-Oxohexadecanoyl-[acp] + CO2 + Acyl-carrier protein (R04968, EC 2.3.1.179, 2.3.1.41). Catalysed by 3-oxoacyl-[acyl-carrier-protein] synthase I: fabF1, fabB; 3-oxoacyl-[acyl-carrier-protein] synthase II: fabF2, fabF4, fabF.
26) 3-Oxohexadecanoyl-[acp] <=> (3R)-3-Hydroxypalmitoyl-[acyl-carrier protein]. (3R)-3-Hydroxypalmitoyl-[acyl-carrier protein] + NADP+ <=> 3-Oxohexadecanoyl-[acp] + NADPH + H+ (R04543, EC 1.1.1.100). Catalysed by 3-oxoacyl-[acyl-carrier protein] reductase: fabG1, ucpA, fabG3, fabG4, fabG5, yjgI.
27) (3R)-3-Hydroxypalmitoyl-[acyl-carrier protein] <=> trans-Hexadec-2-enoyl-[acp]. (3R)-3-Hydroxypalmitoyl-[acyl-carrier protein] <=> trans-Hexadec-2-enoyl-[acp] + H2O (R04544, EC 4.2.1.59). Catalysed by 3-hydroxyacyl-[acyl-carrier protein] dehydratase / trans-2-decenoyl-[acyl-carrier protein] isomerase: fabA; 3-hydroxyacyl-[acyl-carrier-protein] dehydratase: fabZ1, fabZ.
28) trans-Hexadec-2-enoyl-[acp] <=> Hexadecanoyl-[acp]. Hexadecanoyl-[acp] + NAD+ <=> trans-Hexadec-2-enoyl-[acp] + NADH + H+ (R04969, EC 1.3.1.9). Catalysed by enoyl-[acyl-carrier protein] reductase / trans-2-enoyl-CoA reductase (NAD+): SOD_c17890.

## Reaction sequence 2 (genes listed for only part of it)
1) Acetyl-CoA <=> Malonyl-CoA. ATP + Acetyl-CoA + HCO3- <=> ADP + Orthophosphate + Malonyl-CoA (R00742, EC 6.4.1.2). Catalysed by acetyl-CoA carboxylase, biotin carboxylase subunit: accC (SOD_c42210); acetyl-CoA carboxylase carboxyl transferase subunit alpha: accA (SOD_c37390); acetyl-CoA carboxylase carboxyl transferase subunit beta: accD (SOD_c32480); acetyl-CoA carboxylase biotin carboxyl carrier protein: accB (SOD_c42200).
2) Malonyl-CoA => Malonyl-[acyl-carrier protein]. Malonyl-CoA + Acyl-carrier protein <=> CoA + Malonyl-[acyl-carrier protein] (R01626, EC 2.3.1.39). Catalysed by [acyl-carrier-protein] S-malonyltransferase: fabD (SOD_c17320).
3) From the substrate of step 1: Acetyl-CoA => Acetyl-[acyl-carrier protein]. Reaction R01624. No gene is listed for this step.
4) Acetyl-[acyl-carrier protein] + Malonyl-[acyl-carrier protein] => Acetoacetyl-[acp]. Reaction R04355 (fabF1, fabB, fabF2, fabF4, fabF), as in step 1 of reaction sequence 1.
* Alternative to steps 3-4: Acetyl-CoA + Malonyl-[acyl-carrier protein] => Acetoacetyl-[acp]. Acetyl-CoA + Malonyl-[acyl-carrier protein] <=> Acetoacetyl-[acp] + CoA + CO2 (R10707, EC 2.3.1.180). Catalysed by 3-oxoacyl-[acyl-carrier-protein] synthase III: fabH1 (SOD_c17310), fabH (SOD_c27060); acetoacetyl-[acyl-carrier protein] synthase: fabF3 (SOD_c10330).

## Further reactions
* Hexadecanoic acid => Palmitoyl-CoA. ATP + Hexadecanoic acid + CoA <=> AMP + Palmitoyl-CoA + Diphosphate (R01280, EC 6.2.1.3). Catalysed by long-chain-fatty-acid---CoA ligase: SOD_c06130, fadD (SOD_c26010).
* Acyl-[acyl-carrier protein] + Malonyl-[acyl-carrier protein] => 3-Oxoacyl-[acyl-carrier protein]. Acyl-[acyl-carrier protein] + Malonyl-[acyl-carrier protein] <=> 3-Oxoacyl-[acyl-carrier protein] + CO2 + Acyl-carrier protein (R02768, EC 2.3.1.179, 2.3.1.41). Catalysed by 3-oxoacyl-[acyl-carrier-protein] synthase I: fabF1, fabB; 3-oxoacyl-[acyl-carrier-protein] synthase II: fabF2, fabF4, fabF.
* 3-Oxoacyl-[acyl-carrier protein] <=> (3R)-3-Hydroxyacyl-[acyl-carrier protein]. (3R)-3-Hydroxyacyl-[acyl-carrier protein] + NADP+ <=> 3-Oxoacyl-[acyl-carrier protein] + NADPH + H+ (R02767, EC 1.1.1.100). Catalysed by 3-oxoacyl-[acyl-carrier protein] reductase: fabG1, ucpA, fabG3, fabG4, fabG5, yjgI.
* (3R)-3-Hydroxyacyl-[acyl-carrier protein] <=> trans-2,3-Dehydroacyl-[acyl-carrier protein]. (3R)-3-Hydroxyacyl-[acyl-carrier protein] <=> trans-2,3-Dehydroacyl-[acyl-carrier protein] + H2O (R10208, EC 4.2.1.59). Catalysed by 3-hydroxyacyl-[acyl-carrier protein] dehydratase / trans-2-decenoyl-[acyl-carrier protein] isomerase: fabA; 3-hydroxyacyl-[acyl-carrier-protein] dehydratase: fabZ1, fabZ.
* trans-2,3-Dehydroacyl-[acyl-carrier protein] <=> Acyl-[acyl-carrier protein]. Acyl-[acyl-carrier protein] + NAD+ <=> trans-2,3-Dehydroacyl-[acyl-carrier protein] + NADH + H+ (R01403, EC 1.3.1.9). Catalysed by enoyl-[acyl-carrier protein] reductase / trans-2-enoyl-CoA reductase (NAD+): SOD_c17890.
* Hexadecanoyl-[acp] + Malonyl-[acyl-carrier protein] => 3-Oxostearoyl-[acp]. Hexadecanoyl-[acp] + Malonyl-[acyl-carrier protein] <=> 3-Oxostearoyl-[acp] + Acyl-carrier protein + CO2 (R07762, EC 2.3.1.179, 2.3.1.41). Catalysed by 3-oxoacyl-[acyl-carrier-protein] synthase I: fabF1, fabB; 3-oxoacyl-[acyl-carrier-protein] synthase II: fabF2, fabF4, fabF.
* 3-Oxostearoyl-[acp] <=> (3R)-3-Hydroxyoctadecanoyl-[acyl-carrier protein]. 3-Oxostearoyl-[acp] + NADPH + H+ <=> (3R)-3-Hydroxyoctadecanoyl-[acyl-carrier protein] + NADP+ (R07763, EC 1.1.1.100). Catalysed by 3-oxoacyl-[acyl-carrier protein] reductase: fabG1, ucpA, fabG3, fabG4, fabG5, yjgI.
* (3R)-3-Hydroxyoctadecanoyl-[acyl-carrier protein] <=> (2E)-Octadecenoyl-[acp]. (3R)-3-Hydroxyoctadecanoyl-[acyl-carrier protein] <=> (2E)-Octadecenoyl-[acp] + H2O (R07764, EC 2.3.1.-, 4.2.1.-). Catalysed by 3-hydroxyacyl-[acyl-carrier-protein] dehydratase: fabZ1, fabZ.
* trans-Dec-2-enoyl-[acp] <=> cis-Dec-3-enoyl-[acp] (R07639, EC 5.3.3.14). Catalysed by 3-hydroxyacyl-[acyl-carrier protein] dehydratase / trans-2-decenoyl-[acyl-carrier protein] isomerase: fabA.
* Long-chain fatty acid => Long-chain acyl-CoA. ATP + Long-chain fatty acid + CoA <=> AMP + Diphosphate + Long-chain acyl-CoA (R00390, EC 6.2.1.3). Catalysed by long-chain-fatty-acid---CoA ligase: SOD_c06130, fadD.

## Other genes on the map
* SOD_c07460: putative acyl carrier protein [K02078]
* SOD_c07470: phosphopantetheine-binding protein [K02078]
* acpP (SOD_c17340): acyl carrier protein AcpP [K02078]

Name of this pathway: Fatty acid biosynthesis - Serratia plymuthica 4Rx13
KEGG pathway srl00061
Class: Metabolism > Lipid metabolism

## Modules complete in this genome
* beta-Oxidation, acyl-CoA synthesis (M00086)
* Fatty acid biosynthesis, initiation (M00082)
* Fatty acid biosynthesis, elongation (M00083)
